# Cardiolipin Biosynthesis CL(i-12:0/i-19:0/a-15:0/i-14:0)[rac] (SMP0524766)

Organism: Mus musculus
Category: Metabolite Pathway / Metabolic

## Summary
Cardiolipin (CL) is an important component of the inner mitochondrial membrane where it constitutes about 20% of the total lipid composition. It is essential for the optimal function of numerous enzymes that are involved in mitochondrial energy metabolism (Wikipedia). Cardiolipin biosynthesis occurs mainly in the mitochondria, but there also exists an alternative synthesis route for CDP-diacylglycerol that takes place in the endoplasmic reticulum. This second route may supplement this pathway. All membrane-localized enzymes are coloured dark green in the image. First, dihydroxyacetone phosphate (or glycerone phosphate) from glycolysis is used by the cytosolic enzyme glycerol-3-phosphate dehydrogenase [NAD(+)] to synthesize sn-glycerol 3-phosphate. Second, the mitochondrial outer membrane enzyme glycerol-3-phosphate acyltransferase esterifies an acyl-group to the sn-1 position of sn-glycerol 3-phosphate to form 1-acyl-sn-glycerol 3-phosphate (lysophosphatidic acid or LPA). Third, the enzyme 1-acyl-sn-glycerol-3-phosphate acyltransferase converts LPA into phosphatidic acid (PA or 1,2-diacyl-sn-glycerol 3-phosphate) by esterifying an acyl-group to the sn-2 position of the glycerol backbone. PA is then transferred to the inner mitochondrial membrane to continue cardiolipin synthesis. Fourth, magnesium-dependent phosphatidate cytidylyltransferase catalyzes the conversion of PA into CDP-diacylglycerol. Fifth, CDP-diacylglycerol--glycerol-3-phosphate 3-phosphatidyltransferase synthesizes phosphatidylglycerophosphate (PGP). Sixth, phosphatidylglycerophosphatase and protein-tyrosine phosphatase dephosphorylates PGP to form phosphatidylglycerol (PG). Last, cardiolipin synthase catalyzes the synthesis of cardiolipin by transferring a phosphatidyl group from a second CDP-diacylglycerol to PG. It requires a divalent metal cation cofactor.

## References
PMID 3027100, PMID 3755721, PMID 3015943, PMID 1721057, PMID 16682971, PMID 16141072